1502.0 (lanl/friendlyNets): Fatty acid biosynthesis
Organism: Clostridium perfringens
24 reactions and 10 genes.
The model file names no subsystems; reactions are grouped by the subsystem or pathway that their identifiers have in BiGG, VMH, KEGG or MetaCyc, so a group may be only a fragment of its pathway.

1. (3R)-3-Hydroxybutanoyl-[acyl-carrier-protein] hydro-lyase (rxn05334_c0), EC 2.3.1.85, 2.3.1.86, 4.2.1.58
   (R)-3-Hydroxyoctanoyl-[acyl-carrier protein] <-> (2E)-Octenoyl-[acp] + H2O  (cytosol)
   Genes: fabZ [WP_003448879.1]

2. (3R)-3-Hydroxybutanoyl-[acyl-carrier-protein] hydro-lyase (rxn05329_c0), EC 4.2.1.58
   (R)-3-Hydroxybutanoyl-[acyl-carrier protein] <-> But-2-enoyl-[acyl-carrier protein] + H2O  (cytosol)
   Genes: fabZ [WP_003448879.1]

3. (3R)-3-Hydroxypalmitoyl-[acyl-carrier-protein] hydro-lyase (rxn05335_c0), EC 2.3.1.85, 2.3.1.86, 4.2.1.59
   HMA <-> (2E)-Tetradecenoyl-[acp] + H2O  (cytosol)
   Genes: fabZ [WP_003448879.1]

4. (3R)-3-Hydroxypalmitoyl-[acyl-carrier-protein]:NADP+ oxidoreductase (rxn05336_c0), EC 1.1.1.100, 2.3.1.85, 2.3.1.86
   R-3-hydroxypalmitoyl-acyl-carrierprotein- + NADP <-> 3-oxohexadecanoyl-acp + NADPH  (cytosol)
   Genes: fabG [WP_003458601.1]

5. (3R)-3-Hydroxydodecanoyl-[acyl-carrier-protein]:NADP+ oxidoreductase (rxn05340_c0), EC 1.1.1.100, 2.3.1.85, 2.3.1.86
   D-3-Hydroxydodecanoyl-[acp] + NADP <-> NADPH + 3-oxododecanoyl-acp  (cytosol)
   Genes: fabG [WP_003458601.1]

6. (3R)-3-Hydroxydecanoyl-[acyl-carrier-protein]:NADP+ oxidoreductase (rxn05338_c0), EC 1.1.1.100, 2.3.1.85, 2.3.1.86
   (R)-3-Hydroxydecanoyl-[acyl-carrier protein] + NADP <-> 3-oxodecanoyl-acp + NADPH + H+  (cytosol)
   Genes: fabG [WP_003458601.1]

7. Oleoyl-[acyl-carrier-protein] hydrolase (rxn06033_c0), EC 2.3.1.85, 3.1.2.14
   hexadecanoyl-acp + H2O -> Palmitate + ACP  (cytosol)
   Genes: I6G60_RS01855 [WP_003456854.1] or WP_011591187.1

8. Malonyl-CoA:[acyl-carrier-protein] S-malonyltransferase (rxn05465_c0), EC 2.3.1.39, 2.3.1.85, 2.3.1.86
   H+ + Malonyl-CoA + ACP <-> CoA + Malonyl-acyl-carrierprotein-  (cytosol)
   Genes: WP_003458576.1 or acpP [WP_003458423.1]

9. butyryl-[acyl-carrier protein]:malonyl-[acyl-carrier-protein] C-acyltransferase (decarboxylating) (rxn05346_c0), EC 2.3.1.179, 2.3.1.180, 2.3.1.41
   Butyryl-ACP + Malonyl-acyl-carrierprotein- -> 3-Oxohexanoyl-[acp] + CO2 + ACP  (cytosol)
   Genes: WP_003458580.1

10. (3R)-3-Hydroxyhexanoyl-[acyl-carrier-protein]:NADP+ oxidoreductase (rxn05337_c0), EC 1.1.1.100, 2.3.1.85, 2.3.1.86
   D-3-Hydroxyhexanoyl-[acp] + NADP <-> NADPH + 3-Oxohexanoyl-[acp]  (cytosol)
   Genes: fabG [WP_003458601.1]

11. acetyl-CoA:[acyl-carrier-protein] S-acetyltransferase (rxn05349_c0), EC 2.3.1.179, 2.3.1.180, 2.3.1.38
   Acetyl-CoA + ACP <-> CoA + Acetyl-ACP  (cytosol)
   Genes: acpP [WP_003458423.1]

12. Acyl-[acyl-carrier-protein]:malonyl-[acyl-carrier-protein] C-acyltransferase (decarboxylating) (rxn05347_c0), EC 2.3.1.179, 2.3.1.180, 2.3.1.41
   Acetyl-ACP + Malonyl-acyl-carrierprotein- -> CO2 + Acetoacetyl-ACP + ACP  (cytosol)
   Genes: WP_003458580.1

13. (3R)-3-Hydroxybutanoyl-[acyl-carrier protein]:NADP+ oxidoreductase (rxn05339_c0), EC 1.1.1.100, 2.3.1.85, 2.3.1.86
   NADP + (R)-3-Hydroxybutanoyl-[acyl-carrier protein] <-> NADPH + Acetoacetyl-ACP  (cytosol)
   Genes: fabG [WP_003458601.1]

14. hexanoyl-[acyl-carrier protein]:malonyl-[acyl-carrier-protein] C-acyltransferase (decarboxylating) (rxn05350_c0), EC 2.3.1.179, 2.3.1.180, 2.3.1.41
   Hexanoyl-ACP + H+ + Malonyl-acyl-carrierprotein- -> 3-oxooctanoyl-acp + CO2 + ACP  (cytosol)
   Genes: WP_003458580.1

15. (3R)-3-Hydroxyoctanoyl-[acyl-carrier-protein]:NADP+ oxidoreductase (rxn05341_c0), EC 1.1.1.100, 2.3.1.85, 2.3.1.86
   NADP + (R)-3-Hydroxyoctanoyl-[acyl-carrier protein] <-> NADPH + H+ + 3-oxooctanoyl-acp  (cytosol)
   Genes: fabG [WP_003458601.1]

16. FabH (rxn08766_c0), EC 2.3.1.180
   Acetyl-CoA + Malonyl-acyl-carrierprotein- -> Acetoacetyl-ACP + CoA + CO2  (cytosol)
   Genes: WP_003458537.1

17. Decanoyl-[acyl-carrier protein]:malonyl-[acyl-carrier-protein] C-acyltransferase (decarboxylating) (rxn05348_c0), EC 2.3.1.179, 2.3.1.180, 2.3.1.41
   Decanoyl-ACP + Malonyl-acyl-carrierprotein- -> 3-oxododecanoyl-acp + CO2 + ACP  (cytosol)
   Genes: WP_003458580.1

18. dodecanoyl-[acyl-carrier-protein]:malonyl-[acyl-carrier-protein] C-acyltransferase (decarboxylating) (rxn05345_c0), EC 2.3.1.179, 2.3.1.180, 2.3.1.41
   Dodecanoyl-ACP + Malonyl-acyl-carrierprotein- -> 3-oxotetradecanoyl-acp + CO2 + ACP  (cytosol)
   Genes: WP_003458580.1

19. (3R)-3-Hydroxytetradecanoyl-[acyl-carrier-protein]:NADP+ oxidoreductase (rxn05342_c0), EC 1.1.1.100, 2.3.1.85, 2.3.1.86
   NADP + HMA <-> NADPH + 3-oxotetradecanoyl-acp  (cytosol)
   Genes: fabG [WP_003458601.1]

20. Tetradecanoyl-[acyl-carrier protein]:malonyl-[acyl-carrier-protein] C-acyltransferase (decarboxylating) (rxn05344_c0), EC 2.3.1.179, 2.3.1.180, 2.3.1.41
   Myristoyl-ACP + Malonyl-acyl-carrierprotein- -> CO2 + 3-oxohexadecanoyl-acp + ACP  (cytosol)
   Genes: WP_003458580.1

21. Octanoyl-[acyl-carrier protein]:malonyl-[acyl-carrier-protein] C-acyltransferase (decarboxylating) (rxn05343_c0), EC 2.3.1.179, 2.3.1.180, 2.3.1.41
   Octanoyl-ACP + Malonyl-acyl-carrierprotein- -> CO2 + 3-oxodecanoyl-acp + ACP  (cytosol)
   Genes: WP_003458580.1

22. (3R)-3-Hydroxybutanoyl-[acyl-carrier-protein] hydro-lyase (rxn05330_c0), EC 2.3.1.85, 2.3.1.86, 4.2.1.58
   D-3-Hydroxyhexanoyl-[acp] <-> (2E)-Hexenoyl-[acp] + H2O  (cytosol)
   Genes: fabZ [WP_003448879.1]

23. (3R)-3-Hydroxybutanoyl-[acyl-carrier-protein] hydro-lyase (rxn05331_c0), EC 2.3.1.85, 2.3.1.86, 4.2.1.58
   D-3-Hydroxydodecanoyl-[acp] <-> (2E)-Dodecenoyl-[acp] + H2O  (cytosol)
   Genes: fabZ [WP_003448879.1]

24. Acetyl-CoA:carbon-dioxide ligase (ADP-forming) (rxn00533_c0), EC 6.4.1.2
   ATP + Acetyl-CoA + H2CO3 -> ADP + Phosphate + H+ + Malonyl-CoA  (cytosol)
   Genes: I6G60_RS09825 [WP_003458527.1] or accD [WP_003458574.1]

Genes: fabZ, WP_003458580.1, WP_003458537.1, fabG, I6G60_RS01855, WP_011591187.1, WP_003458576.1, acpP, I6G60_RS09825, accD